Citric acid cycle in Bacillus cereus IS845 00
Subsystem of AGORA2 Bacillus cereus IS845 00, a genome-scale metabolic model of Bacillus cereus IS845 00, version 2.01. It holds 25 reactions and 31 genes.

1. aconitase (half-reaction A, Citrate hydro-lyase), EC 4.2.1.3
   Citrate <=> cis-Aconitate + H2O  (cytosol)
   Genes: IGS_RS14765 and (WP_000238560.1 or IGS_RS14765)
   MetaNetX MNXR443

2. aconitase (half-reaction B, Isocitrate hydro-lyase), EC 4.2.1.3
   cis-Aconitate + H2O <=> Isocitrate  (cytosol)
   Genes: (WP_000238560.1 or IGS_RS14765) and IGS_RS14765
   MetaNetX MNXR30609

3. isocitrate dehydrogenase NAD irreversible
   Isocitrate + NAD+ => 2-Oxoglutarate + CO2 + NADH  (cytosol)

4. 2-oxoglutarate synthase (rev), EC 1.2.7.3
   CO2 + Reduced ferredoxin + Succinyl-CoA <=> 2-Oxoglutarate + CoA + Oxidized ferredoxin + H+  (cytosol)
   Genes: 1053214.3.2664_14.peg
   MetaNetX MNXR84838

5. 2-oxoglutarate dehydrogenase, EC 1.2.4.2
   2-Oxoglutarate + H+ + Thiamine diphosphate => 3-Carboxy-1-hydroxypropyl-ThPP + CO2  (cytosol)
   Genes: 1053214.3.4602_12.peg or 1053214.3.4603_11.peg
   MetaNetX MNXR70375

6. 3-Carboxy-1-hydroxypropyl-ThPP:lipoamide, EC 1.2.4.2
   3-Carboxy-1-hydroxypropyl-ThPP + lipoamide <=> S-Succinyldihydrolipoamide + Thiamine diphosphate  (cytosol)
   Genes: 1053214.3.4602_12.peg or 1053214.3.4603_11.peg
   MetaNetX MNXR79613

7. Isocitrate Dehydrogenase (NADP), EC 1.1.1.42
   Isocitrate + NADP+ => 2-Oxoglutarate + CO2 + NADPH  (cytosol)
   Genes: 1053214.3.5708_7.peg or 1053214.3.650_7.peg

8. Isocitrate lyase, EC 4.1.3.1
   Isocitrate => glyoxylate + Succinate  (cytosol)
   Genes: 1053214.3.4470_41.peg
   MetaNetX MNXR31733

9. succinate dehydrogenase
   FAD + Succinate => FADH2 + Fumarate  (cytosol)
   Genes: (WP_000676735.1 or IGS_RS02895) and IGS_RS02890 and (WP_001053553.1 or IGS_RS02900)

10. fumarate reductase, EC 1.3.99.1
   Fumarate + Ubiquinol-8 => Ubiquinone-8 + Succinate  (cytosol)

11. succinate dehydrogenase (irreversible), EC 1.3.5.2
   Ubiquinone-8 + Succinate => Fumarate + Ubiquinol-8  (cytosol)
   Genes: 1053214.3.576_28.peg or 1053214.3.577_27.peg or 1053214.3.578_32.peg
   MetaNetX MNXR69008

12. Fumarase, EC 4.2.1.2
   Fumarate + H2O <=> L-malate  (cytosol)
   Genes: 1053214.3.2009_34.peg or 1053214.3.5060_36.peg
   Rhea 12463; KEGG R01082; MetaNetX MNXR99705

13. (S)-Malate:FAD oxidoreductase, irreversible
   FAD + L-malate => FADH2 + Oxaloacetate  (cytosol)
   Genes: IGS_RS17810 or WP_000069168.1

14. Malate Dehydrogenase, EC 1.1.1.299, 1.1.1.37
   L-malate + NAD+ <=> H+ + NADH + Oxaloacetate  (cytosol)
   Genes: 1053214.3.649_38.peg
   Rhea 21435; KEGG R00342; MetaNetX MNXR101439

15. ITP oxaloacetate carboxy lyase adding ITP phosphoenolpyruvate forming, irreversible
   ITP(3-) + Oxaloacetate => CO2 + IDP(3-) + Phosphoenolpyruvate  (cytosol)
   Genes: IGS_RS13400 or WP_000911758.1

16. Oxaloacetate synthase, reversible, EC 2.3.3.1, 2.3.3.3, 4.1.3.7
   Citrate + CoA + H+ <=> Acetyl-CoA + H2O + Oxaloacetate  (cytosol)
   Genes: 1053214.3.651.peg
   MetaNetX MNXR1298

17. phosphoenolpyruvate carboxykinase, EC 4.1.1.49
   ATP + Oxaloacetate => ADP + CO2 + Phosphoenolpyruvate  (cytosol)
   Genes: IGS_RS04170

18. Malate dehydrogenase (ubiquinone 8 as acceptor), EC 1.1.5.4
   L-malate + Ubiquinone-8 => Oxaloacetate + Ubiquinol-8  (cytosol)
   Genes: 1053214.3.3454_40.peg
   MetaNetX MNXR69427

19. Malate dehydrogenase (menaquinone 8 as acceptor), EC 1.1.5.4
   L-malate + Menaquinone 8 => Menaquinol 8 + Oxaloacetate  (cytosol)
   Genes: 1053214.3.3454_40.peg
   MetaNetX MNXR26688

20. malic enzyme (NAD), EC 1.1.1.38
   L-malate + NAD+ => CO2 + NADH + Pyruvate  (cytosol)
   Genes: IGS_RS25820 or WP_002081413.1
   MetaNetX MNXR3470

21. succinate dehydrogenase (irreversible) (menaquinone8)
   Menaquinone 8 + Succinate => Fumarate + Menaquinol 8  (cytosol)
   Genes: 1053214.3.576_28.peg or 1053214.3.577_27.peg or 1053214.3.578_32.peg

22. succinyl-CoA synthetase (ADP-forming), EC 6.2.1.5
   ATP + CoA + Succinate <=> ADP + phosphate + Succinyl-CoA  (cytosol)
   Genes: 1053214.3.2602_21.peg or 1053214.3.2603_20.peg or 1053214.3.801_20.peg
   MetaNetX MNXR4958

23. succinyl-CoA:enzyme N6-(dihydrolipoyl)lysine S-succinyltransferase, irreversible
   dihydrolipoamide + Succinyl-CoA => S-Succinyldihydrolipoamide + CoA  (cytosol)
   Genes: 1053214.3.4602_12.peg or 1053214.3.4603_11.peg

24. Citrate Lyase, EC 4.1.3.6
   Citrate => Acetate + Oxaloacetate  (cytosol)
   Rhea 10763; KEGG R00362; MetaNetX MNXR96731

25. succinate dehyrdogenase, EC 1.3.99.1
   FADH2 + Ubiquinone-8 <=> FAD + Ubiquinol-8  (cytosol)
   Genes: ((IGS_RS02895 or WP_000676735.1) and IGS_RS02890) or (IGS_RS02900 or WP_001053553.1)
   MetaNetX MNXR84240

Genes: 1053214.3.4602_12.peg, 1053214.3.4603_11.peg, IGS_RS14765, WP_000238560.1, 1053214.3.2009_34.peg, 1053214.3.5060_36.peg, 1053214.3.5708_7.peg, 1053214.3.650_7.peg, 1053214.3.4470_41.peg, IGS_RS17810, WP_000069168.1, 1053214.3.649_38.peg, 1053214.3.3454_40.peg, IGS_RS25820, WP_002081413.1, IGS_RS13400, WP_000911758.1, 1053214.3.651.peg, 1053214.3.2664_14.peg, IGS_RS04170, WP_000676735.1, IGS_RS02895, IGS_RS02890, WP_001053553.1, IGS_RS02900, 1053214.3.576_28.peg, 1053214.3.577_27.peg, 1053214.3.578_32.peg, 1053214.3.2602_21.peg, 1053214.3.2603_20.peg, 1053214.3.801_20.peg